Purine metabolism in Phocaeicola vulgatus ATCC 8482
Subsystem of KBase model GCF_000012825.1, a genome-scale metabolic model of Phocaeicola vulgatus ATCC 8482. It holds 55 reactions and 37 genes.
The model file names no subsystems; reactions are grouped by the subsystem or pathway that their identifiers have in BiGG, VMH, KEGG or MetaCyc, so a group may be only a fragment of its pathway.

1. guanosine-3',5'-bis(diphosphate) 3'-diphosphohydrolase (rxn00242_c0), EC 3.1.7.2
   H2O + Guanosine 3',5'-bis(diphosphate) -> PPi + GDP  (cytosol)
   Genes: BVU_RS09680
   KEGG R00336

2. ATP:AMP phosphotransferase (rxn00097_c0), EC 2.7.4.3
   ATP + AMP + H+ <-> 2 ADP  (cytosol)
   Genes: BVU_RS08550
   KEGG R00127

3. AMP phosphoribohydrolase (rxn00131_c0), EC 3.2.2.4
   H2O + AMP <-> ribose-5-phosphate + Adenine  (cytosol)
   Genes: BVU_RS16655
   KEGG R00182

4. AMP:diphosphate phospho-D-ribosyltransferase (rxn00139_c0), EC 2.4.2.7, 2.4.2.8
   PRPP + Adenine -> PPi + AMP + H+  (cytosol)
   Genes: BVU_RS06135
   KEGG R00190

5. Adenosine:phosphate alpha-D-ribosyltransferase (rxn01138_c0), EC 2.4.2.1
   Phosphate + Adenosine <-> Adenine + Ribose 1-phosphate  (cytosol)
   Genes: BVU_RS08145 and BVU_RS18295
   KEGG R01561

6. Deoxyadenosine:orthophosphate ribosyltransferase (rxn01859_c0), EC 2.4.2.1
   Phosphate + Deoxyadenosine <-> Adenine + deoxyribose-1-phosphate  (cytosol)
   Genes: BVU_RS08145 and BVU_RS18295
   KEGG R02557

7. Deoxyguanosine:orthophosphate ribosyltransferase (rxn01446_c0), EC 2.4.2.1, 2.4.2.4
   Phosphate + Deoxyguanosine <-> Guanine + deoxyribose-1-phosphate  (cytosol)
   Genes: BVU_RS08145 and BVU_RS18295
   KEGG R01969

8. guanosine:phosphate alpha-D-ribosyltransferase (rxn01548_c0), EC 2.4.2.1, 2.4.2.15
   Phosphate + Guanosine <-> Guanine + Ribose 1-phosphate  (cytosol)
   Genes: BVU_RS08145 and BVU_RS18295
   KEGG R02147

9. GMP:diphosphate 5-phospho-alpha-D-ribosyltransferase (rxn00915_c0), EC 2.4.2.22, 2.4.2.7, 2.4.2.8
   PRPP + Guanine -> PPi + H+ + GMP  (cytosol)
   Genes: hpt [BVU_RS08545]
   KEGG R01229

10. Guanosine 5'-monophosphate phosphohydrolase (rxn00913_c0), EC 3.1.3.5
   H2O + GMP -> Phosphate + Guanosine  (cytosol)
   Genes: BVU_RS00745 and BVU_RS00750 and BVU_RS13715
   KEGG R01227

11. ATP:GMP phosphotransferase (rxn00239_c0), EC 2.7.4.8
   ATP + H+ + GMP <-> ADP + GDP  (cytosol)
   Genes: gmk [BVU_RS08360]
   KEGG R00332

12. Guanine aminohydrolase (rxn01225_c0), EC 3.5.4.3
   H2O + H+ + Guanine -> NH3 + XAN  (cytosol)
   Genes: BVU_RS09765
   KEGG R01676

13. XMP:pyrophosphate phosphoribosyltransferase (rxn01544_c0), EC 2.4.2.22, 2.4.2.8
   PRPP + XAN -> PPi + H+ + XMP  (cytosol)
   Genes: hpt [BVU_RS08545] or xpt [BVU_RS12750]
   KEGG R02142

14. Xanthosine 5'-phosphate phosphohydrolase (rxn01961_c0), EC 3.1.3.5
   H2O + XMP -> Phosphate + Xanthosine  (cytosol)
   Genes: BVU_RS00745 and BVU_RS00750 and BVU_RS13715
   KEGG R02719

15. Xanthosine:orthophosphate ribosyltransferase (rxn01649_c0), EC 2.4.2.-, 2.4.2.1
   Phosphate + Xanthosine <-> XAN + Ribose 1-phosphate  (cytosol)
   Genes: BVU_RS08145 and BVU_RS18295
   KEGG R02297

16. inosine:phosphate alpha-D-ribosyltransferase (rxn01358_c0), EC 2.4.2.1, 2.4.2.15
   Phosphate + Inosine <-> HYXN + Ribose 1-phosphate  (cytosol)
   Genes: BVU_RS08145 and BVU_RS18295
   KEGG R01863

17. IMP:diphosphate phospho-D-ribosyltransferase (rxn00836_c0), EC 2.4.2.8
   PRPP + HYXN -> PPi + H+ + IMP  (cytosol)
   Genes: hpt [BVU_RS08545]
   KEGG R01132

18. IMP:L-aspartate ligase (GDP-forming) (rxn00838_c0), EC 6.3.4.4
   GTP + L-Aspartate + IMP -> Phosphate + GDP + 2 H+ + Adenylosuccinate  (cytosol)
   Genes: BVU_RS10230
   KEGG R01135

19. N6-(1,2-dicarboxyethyl)AMP AMP-lyase (fumarate-forming) (rxn00800_c0), EC 4.3.2.2
   Adenylosuccinate <-> AMP + Fumarate  (cytosol)
   Genes: purB [BVU_RS08265]
   KEGG R01083

20. 1-(5'-Phosphoribosyl)-5-amino-4-(N-succinocarboxamide)-imidazole AMP-lyase (rxn03136_c0), EC 4.3.2.2
   SAICAR <-> H+ + Fumarate + AICAR  (cytosol)
   Genes: purB [BVU_RS08265]
   KEGG R04559

21. 10-Formyltetrahydrofolate:5'-phosphoribosyl-5-amino-4-imidazolecarboxamide formyltransferase (rxn03137_c0), EC 2.1.2.3
   10-Formyltetrahydrofolate + AICAR <-> Tetrahydrofolate + FAICAR  (cytosol)
   Genes: BVU_RS08605 and purH [BVU_RS09240]
   KEGG R04560

22. 10-Formyltetrahydrofolate:5'-phosphoribosylglycinamide formyltransferase (rxn03004_c0), EC 2.1.2.2
   10-Formyltetrahydrofolate + GAR <-> H+ + Tetrahydrofolate + N-Formyl-GAR  (cytosol)
   Genes: purN [BVU_RS05325]
   KEGG R04325

23. 5'-Phosphoribosylformylglycinamide:L-glutamine amido-ligase (ADP-forming) (rxn03084_c0), EC 6.3.5.3
   H2O + ATP + L-Glutamine + N-Formyl-GAR -> ADP + Phosphate + L-Glutamate + H+ + 5'-Phosphoribosylformylglycinamidine  (cytosol)
   Genes: purL [BVU_RS00400]
   KEGG R04463

24. 2-(Formamido)-N1-(5-phosphoribosyl)acetamidine cyclo-ligase (ADP-forming) (rxn02937_c0), EC 6.3.3.1
   ATP + 5'-Phosphoribosylformylglycinamidine <-> ADP + Phosphate + H+ + AIR  (cytosol)
   Genes: BVU_RS00475
   KEGG R04208

25. IMP 1,2-hydrolase (decyclizing) (rxn00832_c0), EC 2.1.2.3, 3.5.4.10
   H2O + IMP <-> FAICAR  (cytosol)
   Genes: BVU_RS08605 and purH [BVU_RS09240]
   KEGG R01127

26. Inosine 5'-monophosphate phosphohydrolase (rxn00831_c0), EC 3.1.3.5, 3.1.3.99
   H2O + IMP -> Phosphate + Inosine  (cytosol)
   Genes: BVU_RS00745 and BVU_RS00750 and BVU_RS13715
   KEGG R01126

27. IMP:NAD+ oxidoreductase (rxn00834_c0), EC 1.1.1.205
   H2O + NAD + IMP <-> NADH + H+ + XMP  (cytosol)
   Genes: guaB [BVU_RS02185]
   KEGG R01130

28. Xanthosine-5'-phosphate:L-glutamine amido-ligase (AMP-forming) (rxn00917_c0), EC 6.3.5.2
   H2O + ATP + L-Glutamine + XMP -> PPi + AMP + L-Glutamate + 3 H+ + GMP  (cytosol)
   KEGG R01231

29. Deoxyinosine:orthophosphate ribosyltransferase (rxn01985_c0), EC 2.4.2.1, 2.4.2.4
   Phosphate + Deoxyinosine <-> HYXN + deoxyribose-1-phosphate  (cytosol)
   Genes: BVU_RS08145 and BVU_RS18295
   KEGG R02748

30. 1-(5-Phospho-D-ribosyl)-5-amino-4-imidazolecarboxylate carboxy-lyase (rxn02938_c0), EC 4.1.1.21
   H+ + 5'-Phosphoribosyl-4-carboxy-5-aminoimidazole -> CO2 + AIR  (cytosol)
   Genes: purE [BVU_RS07165] or purE [BVU_RS07165]
   KEGG R04209

31. 2'-Deoxyguanosine 5'-monophosphate phosphohydrolase (rxn01445_c0), EC 3.1.3.5
   H2O + dGMP -> Phosphate + Deoxyguanosine  (cytosol)
   Genes: BVU_RS00745 and BVU_RS00750 and BVU_RS13715
   KEGG R01968

32. 2'-Deoxyguanosine 5'-triphosphate:oxydized-thioredoxin 2'-oxidoreductase (rxn05234_c0), EC 1.17.4.2
   GTP + trdrd -> H2O + dGTP + trdox  (cytosol)
   Genes: nrdD [BVU_RS15660] and BVU_RS08410
   KEGG R02020

33. ATP:dGDP phosphotransferase (rxn01353_c0), EC 2.7.4.6
   ATP + dGDP <-> ADP + dGTP  (cytosol)
   Genes: ndk [BVU_RS02410]
   KEGG R01857

34. rxn04457 (rxn04457_c0)
   5-Hydroxy-2-oxo-4-ureido-2,5-dihydro-1H-imidazole-5-carboxylate -> CO2 + (R)-Allantoin  (cytosol)
   KEGG R06605

35. 5-phosphoribosylamine:diphosphate phospho-alpha-D-ribosyltransferase (glutamate-amidating) (rxn00790_c0), EC 2.4.2.14
   H2O + L-Glutamine + PRPP -> PPi + L-Glutamate + H+ + 5-Phosphoribosylamine  (cytosol)
   Genes: BVU_RS20040 and BVU_RS19210
   KEGG R01072

36. 5-Phospho-D-ribosylamine:glycine ligase (ADP-forming) (rxn02895_c0), EC 6.3.4.13
   ATP + Glycine + 5-Phosphoribosylamine -> ADP + Phosphate + H+ + GAR  (cytosol)
   Genes: purD [BVU_RS05540]
   KEGG R04144

37. ATP:GDP phosphotransferase (rxn00237_c0), EC 2.7.4.6
   ATP + GDP <-> ADP + GTP  (cytosol)
   Genes: ndk [BVU_RS02410]
   KEGG R00330

38. Adenosine 5'-monophosphate phosphohydrolase (rxn00132_c0), EC 3.1.3.5
   H2O + AMP -> Phosphate + Adenosine  (cytosol)
   Genes: BVU_RS00745 and BVU_RS00750 and BVU_RS13715
   KEGG R00183

39. Adenosine aminohydrolase (rxn01137_c0), EC 3.5.4.4
   H2O + H+ + Adenosine -> NH3 + Inosine  (cytosol)
   Genes: BVU_RS18795
   KEGG R01560

40. ATP:(d)GMP phosphotransferase (rxn01509_c0), EC 2.7.4.12, 2.7.4.8
   ATP + H+ + dGMP <-> ADP + dGDP  (cytosol)
   Genes: gmk [BVU_RS08360]
   KEGG R02090

41. 1-(5-Phosphoribosyl)-5-amino-4-carboxyimidazole:L-aspartate ligase (ADP-forming) (rxn03147_c0), EC 6.3.2.6
   ATP + L-Aspartate + 5'-Phosphoribosyl-4-carboxy-5-aminoimidazole -> ADP + Phosphate + H+ + SAICAR  (cytosol)
   Genes: BVU_RS12805
   KEGG R04591

42. ATP:IDP phosphotransferase (rxn00515_c0), EC 2.7.4.6
   ATP + IDP <-> ADP + ITP  (cytosol)
   Genes: ndk [BVU_RS02410]
   KEGG R00722

43. ADPribose ribophosphohydrolase (rxn00775_c0), EC 3.6.1.-, 3.6.1.13, 3.6.1.21
   H2O + ADPribose -> AMP + 2 H+ + ribose-5-phosphate  (cytosol)
   Genes: BVU_RS16370
   KEGG R01054_C00117xC03736

44. 2'-Deoxyadenosine 5'-diphosphate:oxidized-thioredoxin 2'-oxidoreductase (rxn05231_c0), EC 1.17.4.1
   ADP + trdrd -> H2O + dADP + trdox  (cytosol)
   Genes: BVU_RS15615 or BVU_RS15620
   KEGG R02017

45. ATP:dAMP phosphotransferase (rxn01127_c0), EC 2.7.4.11, 2.7.4.3
   ATP + H+ + dAMP <-> ADP + dADP  (cytosol)
   Genes: BVU_RS08550
   KEGG R01547

46. ATP:dADP phosphotransferase (rxn00839_c0), EC 2.7.4.6
   ATP + dADP <-> ADP + dATP  (cytosol)
   Genes: ndk [BVU_RS02410]
   KEGG R01137

47. ATP:sulfate adenylyltransferase (rxn00379_c0), EC 2.7.7.4
   ATP + Sulfate <-> PPi + APS  (cytosol)
   Genes: cysD [BVU_RS02130] or cysN [BVU_RS02125]
   KEGG R00529

48. ATP:adenylylsulfate 3'-phosphotransferase (rxn00361_c0), EC 2.7.1.25
   ATP + APS <-> ADP + 3-phosphoadenylylsulfate + H+  (cytosol)
   Genes: cysC [BVU_RS02135]
   KEGG R00509

49. ATP:GTP 3'-diphosphotransferase (rxn00303_c0), EC 2.7.6.5
   ATP + GTP <-> AMP + 2 H+ + Guanosine 5'-triphosphate,3'-diphosphate  (cytosol)
   Genes: BVU_RS13895 or BVU_RS09680
   KEGG R00429

50. 2',3'-Cyclic AMP 3'-nucleotidohydrolase (rxn02521_c0), EC 3.1.4.16
   H2O + 2',3'-Cyclic AMP -> H+ + 3'-AMP  (cytosol)
   Genes: BVU_RS13715
   KEGG R03537

51. 2',3'-Cyclic GMP 3'-nucleotidohydrolase (rxn03483_c0), EC 3.1.4.16
   H2O + 2',3'-Cyclic GMP -> H+ + Gp  (cytosol)
   Genes: BVU_RS13715
   KEGG R05135

52. 2'-Deoxyadenosine 5'-monophosphate phosphohydrolase (rxn01507_c0), EC 3.1.3.5
   H2O + dAMP -> Phosphate + Deoxyadenosine  (cytosol)
   Genes: BVU_RS00745 and BVU_RS00750 and BVU_RS13715
   KEGG R02088

53. Deoxyadenosine aminohydrolase (rxn01858_c0), EC 3.5.4.4
   H2O + H+ + Deoxyadenosine -> NH3 + Deoxyinosine  (cytosol)
   Genes: BVU_RS18795
   KEGG R02556

54. 2'-Deoxyguanosine 5'-diphosphate:oxidized-thioredoxin 2'-oxidoreductase (rxn05233_c0), EC 1.17.4.1
   GDP + trdrd -> H2O + dGDP + trdox  (cytosol)
   Genes: BVU_RS15615 or BVU_RS15620
   KEGG R02019

55. 2'-Deoxyadenosine 5'-triphosphate:oxydized-thioredoxin 2'-oxidoreductase (rxn05232_c0), EC 1.17.4.2
   ATP + trdrd -> H2O + dATP + trdox  (cytosol)
   Genes: nrdD [BVU_RS15660] and BVU_RS08410
   KEGG R02014

Genes: hpt, BVU_RS08145, BVU_RS18295, purB, cysC, BVU_RS09680, BVU_RS08550, BVU_RS00745, BVU_RS00750, BVU_RS13715, BVU_RS16655, purE, nrdD, BVU_RS08410, BVU_RS06135, BVU_RS20040, BVU_RS19210, ndk, BVU_RS10230, gmk, BVU_RS12805, xpt, BVU_RS08605, purH, BVU_RS16370, purD, BVU_RS15615, BVU_RS15620, cysD, cysN, BVU_RS13895, BVU_RS00475, guaB, purL, BVU_RS09765, purN, BVU_RS18795